Secondary transporters in an organism or community that the file does not name
Subsystem of SRR9220035.asm1 (Gibbons-Lab/2021_microbiome_course_data), a genome-scale metabolic model of an organism or community that the file does not name. It holds 6 reactions and 3 genes.
The model file names no subsystems; reactions are grouped by the subsystem or pathway that their identifiers have in BiGG, VMH, KEGG or MetaCyc, so a group may be only a fragment of its pathway.

- Cellobiose [extracellular space] + H+ [extracellular space] -> Cellobiose [cytosol] + H+ [cytosol]. CELBt2, encoded by k141_13_79.
- 2-Dehydro-3-deoxy-D-gluconate [extracellular space] + H+ [extracellular space] -> 2-Dehydro-3-deoxy-D-gluconate [cytosol] + H+ [cytosol]. 2-dehydro-3-deoxy-D-gluconate transport via proton symport, reversible, no gene assigned. Rhea 29943, 29944; MetaNetX MNXR138207.
- Beta D-Galactose [extracellular space] + H+ [extracellular space] -> Beta D-Galactose [cytosol] + H+ [cytosol]. GALt2_3, encoded by k141_13_79.
- Alpha D-glucose [extracellular space] + H+ [extracellular space] -> Alpha D-glucose [cytosol] + H+ [cytosol]. GLCAt2, encoded by k141_13_79.
- H+ [extracellular space] + D-Sorbitol [extracellular space] -> H+ [cytosol] + D-Sorbitol [cytosol]. D sorbitol transport in via proton symport, encoded by k141_13_79 or k141_24_44. MetaNetX MNXR104291.
- Uracil [extracellular space] + Xanthine [extracellular space] -> Uracil [cytosol] + Xanthine [cytosol]. XANt3, encoded by k141_31_1026.

Genes: k141_13_79, k141_24_44, k141_31_1026